Transport, extracellular in Bacillus cereus ATCC 4342 (part 1 of 2)
Subsystem of AGORA2 Bacillus cereus ATCC 4342, a genome-scale metabolic model of Bacillus cereus ATCC 4342, version 2.01. It holds 209 reactions and 230 genes.

- 2-Hydroxyphenylacetate [extracellular space] + H+ [extracellular space] ⇌ 2-Hydroxyphenylacetate [cytosol] + H+ [cytosol]. 2-Hydroxyphenylacetate transport in via proton symport reversible, no gene assigned.
- 2-Oxobutanoate [extracellular space] + H+ [extracellular space] ⇌ 2-Oxobutanoate [cytosol] + H+ [cytosol]. 2-Oxobutanoate transport via proton symport, reversible, no gene assigned.
- 3-Hydroxyphenylacetate [extracellular space] + H+ [extracellular space] ⇌ 3-Hydroxyphenylacetate [cytosol] + H+ [cytosol]. 3-Hydroxyphenylacetate transport in via proton symport reversible, no gene assigned.
- (3,4-dihydroxyphenyl)acetate [extracellular space] + H+ [extracellular space] ⇌ (3,4-dihydroxyphenyl)acetate [cytosol] + H+ [cytosol]. (3,4-dihydroxyphenyl)acetate transport in via proton symport reversible, no gene assigned.
- 5-Aminosalicylic Acid (Mesalamine) [extracellular space] ⇌ 5-Aminosalicylic Acid (Mesalamine) [cytosol]. 5-aminosalicylic acid permease, no gene assigned.
- 5-Fluorouracil [extracellular space] ⇌ 5-Fluorouracil [cytosol]. 5-Fluorouracil transport via Faciliated Diffusion, encoded by 526977.3.4274.peg.
- 4-Aminobutanoate [extracellular space] + H+ [extracellular space] ⇌ 4-Aminobutanoate [cytosol] + H+ [cytosol]. Transport of 4-Aminobutyrate  via Proton Symport, Reversible, encoded by BF35_RS22610.
- N-Acetyl-5-Aminosalicylic Acid [cytosol] ⇌ N-Acetyl-5-Aminosalicylic Acid [extracellular space]. N-Acetyl-5-Aminosalicylic Acid permease, no gene assigned.
- Acetoacetate [extracellular space] + H+ [extracellular space] ⇌ Acetoacetate [cytosol] + H+ [cytosol]. Acetoacetate Transport via Proton Symport, encoded by BF35_RS24665.
- Acetaldehyde [extracellular space] ⇌ Acetaldehyde [cytosol]. Acetaldehyde Reversible Transport, no gene assigned.
- N-acetyl-D-glucosamine [extracellular space] + Phosphoenolpyruvate [cytosol] → N-acetyl-D-glucosamine 6-phosphate(2-) [cytosol] + Pyruvate [cytosol]. N-Acetyl-D-glucosamine transport via PEP:Pyr PTS (EC 2.7.1.69), encoded by (BF35_RS11220 or BF35_RS20940) and (BF35_RS20940 or BF35_RS11220) and BF35_RS20950 and unknown gene.
- H+ [extracellular space] + Pyruvate [extracellular space] ⇌ H+ [cytosol] + Pyruvate [cytosol]. Transport of Pyruvate Reversible via Proton Symport, no gene assigned.
- N-Acetylisoniazid [cytosol] ⇌ N-Acetylisoniazid [extracellular space]. N-Acetylisoniazid permease, no gene assigned.
- (R)-Acetoin [extracellular space] ⇌ (R)-Acetoin [cytosol]. R acetoin diffusion, no gene assigned.
- Acetate [extracellular space] ⇌ Acetate [cytosol]. acetate transporter, no gene assigned.
- Adenosine [extracellular space] + H+ [extracellular space] ⇌ Adenosine [cytosol] + H+ [cytosol]. Adenosine Transport Cnt3, encoded by BF35_RS14975.
- Adenosylcobalamin [extracellular space] + ATP [cytosol] + H2O [cytosol] → Adenosylcobalamin [cytosol] + ADP [cytosol] + H+ [cytosol] + phosphate [cytosol]. Adenosylcobalamin transport via ABC system, encoded by 526977.3.4146_54.peg.
- 2-Oxoglutarate [extracellular space] + H+ [extracellular space] ⇌ 2-Oxoglutarate [cytosol] + H+ [cytosol]. 2-oxoglutarate reversible transport via symport, encoded by BF35_RS01590 or WP_000991757.1.
- L-alanyl-L-aspartate [extracellular space] + ATP [cytosol] + H2O [cytosol] → ADP [cytosol] + L-alanyl-L-aspartate [cytosol] + H+ [cytosol] + phosphate [cytosol]. L-alanyl-L-aspartate transport via ABC system, encoded by (BF35_RS12635 or BF35_RS12445 or BF35_RS07745) or (BF35_RS02720 or BF35_RS02145 or BF35_RS12645 or BF35_RS07755 or BF35_RS09470 or BF35_RS10365) or (BF35_RS10350 or BF35_RS12640 or BF35_RS12450 or BF35_RS07750) or (BF35_RS26775 or BF35_RS26945 or BF35_RS10370 or BF35_RS12610 or BF35_RS23315 or BF35_RS23325 or BF35_RS03795 or BF35_RS04580 or BF35_RS04755 or BF35_RS07765 or BF35_RS12615 or BF35_RS12630 or BF35_RS23320 or BF35_RS09285).
- L-alanyl-L-glutamine [extracellular space] + ATP [cytosol] + H2O [cytosol] → ADP [cytosol] + L-alanyl-L-glutamine [cytosol] + H+ [cytosol] + phosphate [cytosol]. L-alanyl-L-glutamine transport via ABC system, encoded by (BF35_RS07745 or BF35_RS12445 or BF35_RS12635) or (BF35_RS12645 or BF35_RS07755 or BF35_RS09470 or BF35_RS10365 or BF35_RS02720 or BF35_RS02145) or (BF35_RS12450 or BF35_RS07750 or BF35_RS10350 or BF35_RS12640) or (BF35_RS12615 or BF35_RS09285 or BF35_RS23320 or BF35_RS12630 or BF35_RS03795 or BF35_RS04580 or BF35_RS23325 or BF35_RS07765 or BF35_RS04755 or BF35_RS12610 or BF35_RS23315 or BF35_RS26775 or BF35_RS10370 or BF35_RS26945).
- L-alanyl-L-glutamate [extracellular space] + ATP [cytosol] + H2O [cytosol] → ADP [cytosol] + L-alanyl-L-glutamate [cytosol] + H+ [cytosol] + phosphate [cytosol]. L-alanyl-L-glutamate transport via ABC system, encoded by (BF35_RS12635 or BF35_RS07745 or BF35_RS12445) or (BF35_RS09470 or BF35_RS12645 or BF35_RS07755 or BF35_RS10365 or BF35_RS02145 or BF35_RS02720) or (BF35_RS12450 or BF35_RS07750 or BF35_RS12640 or BF35_RS10350) or (BF35_RS12615 or BF35_RS09285 or BF35_RS12630 or BF35_RS23320 or BF35_RS03795 or BF35_RS04580 or BF35_RS23325 or BF35_RS07765 or BF35_RS04755 or BF35_RS12610 or BF35_RS23315 or BF35_RS26775 or BF35_RS10370 or BF35_RS26945).
- L-alanylglycine [extracellular space] + ATP [cytosol] + H2O [cytosol] → ADP [cytosol] + L-alanylglycine [cytosol] + H+ [cytosol] + phosphate [cytosol]. L-alanylglycine transport via ABC system, encoded by (BF35_RS12635 or BF35_RS12445 or BF35_RS07745) or (BF35_RS12645 or BF35_RS09470 or BF35_RS07755 or BF35_RS10365 or BF35_RS02720 or BF35_RS02145) or (BF35_RS12640 or BF35_RS10350 or BF35_RS07750 or BF35_RS12450) or (BF35_RS12615 or BF35_RS09285 or BF35_RS12630 or BF35_RS23320 or BF35_RS03795 or BF35_RS04580 or BF35_RS23325 or BF35_RS07765 or BF35_RS04755 or BF35_RS12610 or BF35_RS23315 or BF35_RS26775 or BF35_RS10370 or BF35_RS26945).
- L-alanyl-L-histidine [extracellular space] + ATP [cytosol] + H2O [cytosol] → ADP [cytosol] + L-alanyl-L-histidine [cytosol] + H+ [cytosol] + phosphate [cytosol]. L-alanyl-L-histidine transport via ABC system, encoded by (BF35_RS12635 or BF35_RS07745 or BF35_RS12445) or (BF35_RS02145 or BF35_RS02720 or BF35_RS10365 or BF35_RS09470 or BF35_RS12645 or BF35_RS07755) or (BF35_RS07750 or BF35_RS12450 or BF35_RS12640 or BF35_RS10350) or (BF35_RS12615 or BF35_RS23320 or BF35_RS12630 or BF35_RS09285 or BF35_RS23325 or BF35_RS04580 or BF35_RS03795 or BF35_RS04755 or BF35_RS07765 or BF35_RS12610 or BF35_RS23315 or BF35_RS26775 or BF35_RS26945 or BF35_RS10370).
- L-alanyl-L-leucine [extracellular space] + ATP [cytosol] + H2O [cytosol] → ADP [cytosol] + L-alanyl-L-leucine [cytosol] + H+ [cytosol] + phosphate [cytosol]. L-alanyl-L-leucine transport via ABC system, encoded by (BF35_RS12635 or BF35_RS12445 or BF35_RS07745) or (BF35_RS02720 or BF35_RS02145 or BF35_RS07755 or BF35_RS12645 or BF35_RS09470 or BF35_RS10365) or (BF35_RS07750 or BF35_RS12450 or BF35_RS12640 or BF35_RS10350) or (BF35_RS09285 or BF35_RS23320 or BF35_RS12630 or BF35_RS12615 or BF35_RS07765 or BF35_RS04755 or BF35_RS03795 or BF35_RS04580 or BF35_RS23325 or BF35_RS23315 or BF35_RS12610 or BF35_RS10370 or BF35_RS26945 or BF35_RS26775).
- L-alanine [extracellular space] ⇌ L-alanine [cytosol]. Transport of Alanine via Pat4, encoded by 526977.3.231.peg.
- L-alanyl-L-threonine [extracellular space] + ATP [cytosol] + H2O [cytosol] → ADP [cytosol] + L-alanyl-L-threonine [cytosol] + H+ [cytosol] + phosphate [cytosol]. L-alanyl-L-threonine transport via ABC system, encoded by (BF35_RS12635 or BF35_RS07745 or BF35_RS12445) or (BF35_RS10365 or BF35_RS12645 or BF35_RS07755 or BF35_RS09470 or BF35_RS02145 or BF35_RS02720) or (BF35_RS12450 or BF35_RS07750 or BF35_RS10350 or BF35_RS12640) or (BF35_RS23315 or BF35_RS12610 or BF35_RS10370 or BF35_RS26945 or BF35_RS26775 or BF35_RS09285 or BF35_RS12630 or BF35_RS23320 or BF35_RS12615 or BF35_RS07765 or BF35_RS04755 or BF35_RS03795 or BF35_RS04580 or BF35_RS23325).
- L-alanine [extracellular space] + Sodium [extracellular space] → L-alanine [cytosol] + Sodium [cytosol]. Alanine-Sodium Symporter, encoded by BF35_RS15655 or BF35_RS15660 or BF35_RS27050 or BF35_RS10460 or BF35_RS15715.
- Arbutin [extracellular space] + Phosphoenolpyruvate [cytosol] → Arbutin 6-phosphate [cytosol] + Pyruvate [cytosol]. arbutin transport via PEP:Pyr PTS, encoded by unknown gene and BF35_RS20950 and unknown genes.
- L-arginine [extracellular space] + ATP [cytosol] + H2O [cytosol] → ADP [cytosol] + L-arginine [cytosol] + H+ [cytosol] + phosphate [cytosol]. L-arginine transport via ABC system (EC 3.6.3.21), encoded by 526977.3.3887_28.peg.
- L-arginine [extracellular space] + Ornithine [cytosol] ⇌ L-arginine [cytosol] + Ornithine [extracellular space]. Y+Lat2 Utilized Transport, encoded by 526977.3.5352.peg.
- L-arginine [extracellular space] + H+ [extracellular space] → L-arginine [cytosol] + H+ [cytosol]. L arginine transport in via proton symport, encoded by BF35_RS10140 or BF35_RS10435 or BF35_RS11260 or BF35_RS26250.
- Arsenobetaine [extracellular space] + ATP [cytosol] + H2O [cytosol] → ADP [cytosol] + Arsenobetaine [cytosol] + H+ [cytosol] + phosphate [cytosol]. arsenobetaine transport in via ABC system, encoded by (BF35_RS27295 or BF35_RS02655) and (BF35_RS02660 or BF35_RS27290) and (BF35_RS02655 or BF35_RS27285).
- Arsenobetaine [extracellular space] + H+ [extracellular space] ⇌ Arsenobetaine [cytosol] + H+ [cytosol]. arsenobetaine transport in via proton symport, encoded by BF35_RS10845 or BF35_RS14955.
- L-asparagine [extracellular space] + H+ [extracellular space] ⇌ L-asparagine [cytosol] + H+ [cytosol]. L-asparagine reversible transport via proton symport, no gene assigned.
- arsenite [extracellular space] ⇌ arsenite [cytosol]. arsenite transport via diffusion, encoded by BF35_RS23910 or BF35_RS16385 or BF35_RS15020.
- arsenate [extracellular space] ⇌ arsenate [cytosol]. Arsenate transport via permease, encoded by BF35_RS23910 or BF35_RS16385 or BF35_RS15020.
- L-aspartate [extracellular space] + 2 H+ [extracellular space] → L-aspartate [cytosol] + 2 H+ [cytosol]. Aspartate transport via proton symport (2 H) irreversible, encoded by BF35_RS23310.
- L-aspartate [extracellular space] + H+ [extracellular space] ⇌ L-aspartate [cytosol] + H+ [cytosol]. L-aspartate reversible transport via proton symport, encoded by BF35_RS04905 or BF35_RS06500.
- (R)-3-hydroxybutyrate [extracellular space] ⇌ (R)-3-hydroxybutyrate [cytosol]. Transport of (R)-3-hydroxybutanoate [extraorganism-cytosol](passive), encoded by BF35_RS02950.
- R R 2 3 Butanediol [cytosol] ⇌ R R 2 3 Butanediol [extracellular space]. R R butanediol transport inout via diffusion reversible, no gene assigned.
- ATP [cytosol] + Biotin [extracellular space] + H2O [cytosol] → ADP [cytosol] + Biotin [cytosol] + H+ [cytosol] + phosphate [cytosol]. Biotin transport via ABC system, encoded by 526977.3.3344_16.peg or 526977.3.4700_16.peg.
- ATP [cytosol] + butanesulfonate [extracellular space] + H2O [cytosol] → ADP [cytosol] + butanesulfonate [cytosol] + H+ [cytosol] + phosphate [cytosol]. butanesulfonate transport via ABC system, encoded by BF35_RS26585 and BF35_RS26595 and BF35_RS26590.
- Butyrate [extracellular space] + H+ [extracellular space] ⇌ Butyrate [cytosol] + H+ [cytosol]. Butyrate Transport via Proton Symport, Reversible, encoded by BF35_RS24665.
- Benzamide [extracellular space] + H+ [extracellular space] ⇌ Benzamide [cytosol] + H+ [cytosol]. Benzamide transport via proton symport, no gene assigned.
- benzoate [cytosol] → benzoate [extracellular space]. beta-glucuronidase reaction product export Benzoate, no gene assigned.
- calcium(2+) [extracellular space] + H+ [cytosol] → calcium(2+) [cytosol] + H+ [extracellular space]. Calcium transport via proton antiport, irreversible, encoded by BF35_RS11320 or WP_000482148.1.
- ATP [cytosol] + Cadmium [cytosol] + H2O [cytosol] → ADP [cytosol] + Cadmium [extracellular space] + H+ [cytosol] + phosphate [cytosol]. cadmium transport out via ABC system (EC 3.6.3.3, 3.6.3.46), encoded by BF35_RS22580 or BF35_RS11365.
- Cadmium [cytosol] + H+ [extracellular space] + potassium [extracellular space] ⇌ Cadmium [extracellular space] + H+ [cytosol] + potassium [cytosol]. cadmium transport out via antiport, reversible, encoded by BF35_RS05095.
- potassium [extracellular space] ⇌ potassium [cytosol]. potassium transport via uniport reversible (facilitated diffusion), no gene assigned.
- H+ [extracellular space] + potassium [cytosol] → H+ [cytosol] + potassium [extracellular space]. potassium proton antiporter irreversible, encoded by BF35_RS07125 or BF35_RS21325.
- ATP [cytosol] + H2O [cytosol] + potassium [extracellular space] → ADP [cytosol] + H+ [extracellular space] + potassium [cytosol] + phosphate [cytosol]. H+/K+ Gastric/Non-Gastric P-ATPase And ABC ATPase (EC 3.6.3.10, 3.6.3.12), encoded by BF35_RS09835 or BF35_RS09840 or BF35_RS09830.
- H+ [extracellular space] + potassium [extracellular space] + Zinc [cytosol] ⇌ H+ [cytosol] + potassium [cytosol] + Zinc [extracellular space]. Zinc transport out via antiport, encoded by BF35_RS05095.
- ATP [cytosol] + H2O [cytosol] + Zinc [extracellular space] → ADP [cytosol] + H+ [cytosol] + phosphate [cytosol] + Zinc [cytosol]. zinc transport via ABC system (EC 3.6.3.5), encoded by BF35_RS19605 and BF35_RS19610 and BF35_RS03825.
- cellobiose [extracellular space] + Phosphoenolpyruvate [cytosol] → 6-Phospho-beta-D-glucosyl-(1,4)-D-glucose [cytosol] + Pyruvate [cytosol]. cellobiose transport via PEPPyr PTS, encoded by ((BF35_RS15105 or BF35_RS15080 or BF35_RS09600) and (BF35_RS15075 or BF35_RS15100 or BF35_RS09590)) or (BF35_RS15095 or BF35_RS15070 or BF35_RS09595).
- ATP [cytosol] + L-cysteinylglycine [extracellular space] + H2O [cytosol] → ADP [cytosol] + L-cysteinylglycine [cytosol] + H+ [cytosol] + phosphate [cytosol]. L-cysteinylglycine transport via ABC system, encoded by (BF35_RS07745 or BF35_RS12445 or BF35_RS12635) or (BF35_RS02145 or BF35_RS02720 or BF35_RS10365 or BF35_RS12645 or BF35_RS07755 or BF35_RS09470) or (BF35_RS07750 or BF35_RS12450 or BF35_RS10350 or BF35_RS12640) or (BF35_RS26945 or BF35_RS10370 or BF35_RS26775 or BF35_RS23315 or BF35_RS12610 or BF35_RS04755 or BF35_RS07765 or BF35_RS23325 or BF35_RS03795 or BF35_RS04580 or BF35_RS12630 or BF35_RS23320 or BF35_RS09285 or BF35_RS12615).
- Choline [extracellular space] + H+ [extracellular space] ⇌ Choline [cytosol] + H+ [cytosol]. choline transport via proton symport, reversible, encoded by BF35_RS13955.
- Citrate [extracellular space] + H+ [extracellular space] → Citrate [cytosol] + H+ [cytosol]. citrate transport in via proton symport, no gene assigned.
- CO2 [extracellular space] ⇌ CO2 [cytosol]. CO2 Transporter via Diffusion, no gene assigned.
- Co2+ [cytosol] ⇌ Co2+ [extracellular space]. cobalt transport in/out via permease (no H+), encoded by BF35_RS03750 or BF35_RS25430 or WP_001976329.1 or BF35_RS20750.
- ATP [cytosol] + crotonobetaine [extracellular space] + H2O [cytosol] → ADP [cytosol] + crotonobetaine [cytosol] + H+ [cytosol] + phosphate [cytosol]. Crotono-betaine ABC transport, encoded by (BF35_RS27290 or BF35_RS02660) and (BF35_RS02655 or BF35_RS27285) and (BF35_RS27295 or BF35_RS02655).
- L-cysteine [extracellular space] + H+ [extracellular space] ⇌ L-cysteine [cytosol] + H+ [cytosol]. L-cysteine reversible transport via proton symport, no gene assigned.
- Cytidine [extracellular space] + H+ [extracellular space] ⇌ Cytidine [cytosol] + H+ [cytosol]. Cytidine Transport in via Proton Symport, Reversible, encoded by BF35_RS14975.
- 2-deoxyadenosine [extracellular space] + H+ [extracellular space] ⇌ 2-deoxyadenosine [cytosol] + H+ [cytosol]. deoxyadenosine transport in via proton symport reversible, encoded by unknown gene and BF35_RS14975.
- D-alanine [extracellular space] + H+ [extracellular space] ⇌ D-alanine [cytosol] + H+ [cytosol]. D-Alanine Transport via Proton Symport, encoded by BF35_RS10195 or (BF35_RS10195 and unknown gene).
- Deoxycytidine [extracellular space] + H+ [extracellular space] ⇌ Deoxycytidine [cytosol] + H+ [cytosol]. deoxycytidine transport in via proton symport reversible, encoded by BF35_RS14975.
- ATP [cytosol] + Dextrin [extracellular space] + H2O [cytosol] → ADP [cytosol] + Dextrin [cytosol] + H+ [cytosol] + phosphate [cytosol]. Dextrin uptake via ABC transporter, no gene assigned.
- ATP [cytosol] + Gemcitabine [extracellular space] + H2O [cytosol] → ADP [cytosol] + Gemcitabine [cytosol] + H+ [cytosol] + phosphate [cytosol]. Gemcitabine (2,2-difluorodeoxycytidine) Purine nucleoside ABC transporter, no gene assigned.
- 2,2-Difluorodeoxyuridine [cytosol] → 2,2-Difluorodeoxyuridine [extracellular space]. 2,2-Difluorodeoxyuridine export, no gene assigned.
- Deoxyguanosine [extracellular space] + H+ [extracellular space] → Deoxyguanosine [cytosol] + H+ [cytosol]. deoxyguanosine transport in via proton symport, encoded by BF35_RS14975.
- Deoxyinosine [extracellular space] + H+ [extracellular space] → Deoxyinosine [cytosol] + H+ [cytosol]. deoxyinosine transport in via proton symport, encoded by BF35_RS14975.
- ATP [cytosol] + 2-deoxy-D-ribose [extracellular space] + H2O [cytosol] → ADP [cytosol] + 2-deoxy-D-ribose [cytosol] + H+ [cytosol] + phosphate [cytosol]. Deoxyribose transport via ABC system, encoded by BF35_RS10315 and BF35_RS10305 and BF35_RS10310 and BF35_RS10320.
- H+ [extracellular space] + D-serine [extracellular space] ⇌ H+ [cytosol] + D-serine [cytosol]. d_Serine transport via proton symport, encoded by BF35_RS10195.
- Deoxyuridine [extracellular space] + H+ [extracellular space] → Deoxyuridine [cytosol] + H+ [cytosol]. deoxyuridine transport in via proton symport, encoded by BF35_RS14975.
- H+ [extracellular space] + D-lactate [extracellular space] ⇌ H+ [cytosol] + D-lactate [cytosol]. D-Lactate Transport via Proton Symport, no gene assigned.
- ATP [cytosol] + ethanesulfonate [extracellular space] + H2O [cytosol] → ADP [cytosol] + ethanesulfonate [cytosol] + H+ [cytosol] + phosphate [cytosol]. ethanesulfonate transport via ABC system, encoded by BF35_RS26595 and BF35_RS26585 and BF35_RS26590.
- Ethanol [extracellular space] + H+ [extracellular space] ⇌ Ethanol [cytosol] + H+ [cytosol]. ethanol reversible transport via proton symport, no gene assigned.
- 5-Fluorocytosine [extracellular space] ⇌ 5-Fluorocytosine [cytosol]. 5-fluorocytosine transport via Faciliated Diffusion, encoded by 526977.3.4274.peg.
- ATP [cytosol] + Fe2+ [extracellular space] + H2O [cytosol] → ADP [cytosol] + Fe2+ [cytosol] + H+ [cytosol] + phosphate [cytosol]. iron (II) transport via ABC system, encoded by BF35_RS10095 or BF35_RS16925 or BF35_RS10090.
- ATP [cytosol] + Fe3+ [extracellular space] + H2O [cytosol] → ADP [cytosol] + Fe3+ [cytosol] + H+ [cytosol] + phosphate [cytosol]. iron (III) transport via ABC system (EC 3.6.3.30), no gene assigned.
- ATP [cytosol] + Ferrichrome [extracellular space] + H2O [cytosol] → ADP [cytosol] + Ferrichrome [cytosol] + H+ [cytosol] + phosphate [cytosol]. Ferrichrome transport via ABC module, encoded by unknown genes and (BF35_RS14260 or BF35_RS11720 or BF35_RS23890) and unknown gene.
- ATP [cytosol] + 2 Citrate [extracellular space] + Fe3+ [extracellular space] + H2O [cytosol] → ADP [cytosol] + 2 Citrate [cytosol] + Fe3+ [cytosol] + H+ [cytosol] + phosphate [cytosol]. iron (III) dicitrate transport via ABC system, encoded by BF35_RS02785 or BF35_RS23895.
- Formate [extracellular space] + H+ [extracellular space] ⇌ Formate [cytosol] + H+ [cytosol]. formate transport in via proton symport, encoded by BF35_RS22595 or BF35_RS23415.
- D-Fructose [extracellular space] + Phosphoenolpyruvate [cytosol] → D-Fructose 1-phosphate [cytosol] + Pyruvate [cytosol]. D-fructose transport via PEP:Pyr PTS, encoded by unknown gene and BF35_RS22645 and BF35_RS22645 and BF35_RS22645 and BF35_RS20950.
- D-Fructose [extracellular space] ⇌ D-Fructose [cytosol]. Transport of D-Fructose via Uniport, no gene assigned.
- Fumarate [extracellular space] + 2 H+ [extracellular space] → Fumarate [cytosol] + 2 H+ [cytosol]. Fumarate transport via proton symport (2 H), encoded by BF35_RS23310.
- galactitol [extracellular space] + Phosphoenolpyruvate [cytosol] → Galactitol 1-phosphate [cytosol] + Pyruvate [cytosol]. Galactitol transport via PEP:Pyr PTS, encoded by unknown genes and BF35_RS20950 and unknown genes.
- D-Glucosamine [extracellular space] + Phosphoenolpyruvate [cytosol] → D-Glucosamine 6-phosphate [cytosol] + Pyruvate [cytosol]. D-glucosamine transport via PEP:Pyr PTS, encoded by unknown gene and BF35_RS20950.
- ATP [cytosol] + gamma-butyrobetaine [extracellular space] + H2O [cytosol] → ADP [cytosol] + gamma-butyrobetaine [cytosol] + H+ [cytosol] + phosphate [cytosol]. gbbtn[c] ABC transport, encoded by (BF35_RS02655 or BF35_RS27295) and (BF35_RS27285 or BF35_RS02655) and (BF35_RS27290 or BF35_RS02660).
- glycolaldehyde [extracellular space] ⇌ glycolaldehyde [cytosol]. Glycoaldehydye reversible transport, no gene assigned.
- D-gluconate [extracellular space] + H+ [extracellular space] ⇌ D-gluconate [cytosol] + H+ [cytosol]. D-gluconate transport via proton symport, reversible, encoded by BF35_RS12725.
- ATP [cytosol] + D-glucose [extracellular space] + H2O [cytosol] → ADP [cytosol] + D-glucose [cytosol] + H+ [cytosol] + phosphate [cytosol]. D-glucose transport via ABC system (EC 3.6.3.17), no gene assigned.
- D-glucose [extracellular space] + Phosphoenolpyruvate [cytosol] → D-Glucose 6-phosphate [cytosol] + Pyruvate [cytosol]. D-glucose transport via PEP:Pyr PTS, encoded by (BF35_RS14565 and unknown genes or (BF35_RS14565 and unknown genes and BF35_RS20950 and unknown gene) or (BF35_RS11560 and BF35_RS11560).
- D-glucose [extracellular space] + H+ [extracellular space] → D-glucose [cytosol] + H+ [cytosol]. D-glucose transport in via proton symport, encoded by BF35_RS24935.
- L-glutamine [extracellular space] + Sodium [extracellular space] → L-glutamine [cytosol] + Sodium [cytosol]. Transport of L-Glutamine  via Sodium Symport, Reversible, encoded by BF35_RS25530.
- L-glutamate [extracellular space] + H+ [extracellular space] ⇌ L-glutamate [cytosol] + H+ [cytosol]. L-glutamate transport via proton symport, reversible, encoded by BF35_RS06725 or (BF35_RS04905 or BF35_RS06500).
- ATP [cytosol] + Glycyl-L-asparagine [extracellular space] + H2O [cytosol] → ADP [cytosol] + Glycyl-L-asparagine [cytosol] + H+ [cytosol] + phosphate [cytosol]. Glycyl-L-asparagine transport via ABC system, encoded by (BF35_RS12635 or BF35_RS07745 or BF35_RS12445) or (BF35_RS02145 or BF35_RS02720 or BF35_RS10365 or BF35_RS12645 or BF35_RS09470 or BF35_RS07755) or (BF35_RS10350 or BF35_RS12640 or BF35_RS07750 or BF35_RS12450) or (BF35_RS12610 or BF35_RS23315 or BF35_RS26775 or BF35_RS26945 or BF35_RS10370 or BF35_RS12615 or BF35_RS12630 or BF35_RS23320 or BF35_RS09285 or BF35_RS23325 or BF35_RS04580 or BF35_RS03795 or BF35_RS04755 or BF35_RS07765).
- ATP [cytosol] + Glycyl-L-aspartate [extracellular space] + H2O [cytosol] → ADP [cytosol] + Glycyl-L-aspartate [cytosol] + H+ [cytosol] + phosphate [cytosol]. Glycyl-L-aspartate transport via ABC system, encoded by (BF35_RS12635 or BF35_RS07745 or BF35_RS12445) or (BF35_RS10365 or BF35_RS12645 or BF35_RS07755 or BF35_RS09470 or BF35_RS02145 or BF35_RS02720) or (BF35_RS12640 or BF35_RS10350 or BF35_RS12450 or BF35_RS07750) or (BF35_RS23315 or BF35_RS12610 or BF35_RS26945 or BF35_RS10370 or BF35_RS26775 or BF35_RS23320 or BF35_RS12630 or BF35_RS09285 or BF35_RS12615 or BF35_RS04755 or BF35_RS07765 or BF35_RS23325 or BF35_RS04580 or BF35_RS03795).
- ATP [cytosol] + glycine betaine [extracellular space] + H2O [cytosol] → ADP [cytosol] + glycine betaine [cytosol] + H+ [cytosol] + phosphate [cytosol]. Glycine betaine transport via ABC system, encoded by ((BF35_RS27290 or BF35_RS02660) and (BF35_RS27285 or BF35_RS02655) and (BF35_RS27295 or BF35_RS02655)) or (BF35_RS27290 or BF35_RS02660).
- glycine betaine [extracellular space] + H+ [extracellular space] ⇌ glycine betaine [cytosol] + H+ [cytosol]. Glycine betaine transport via proton symport, reversible, encoded by BF35_RS10845 or BF35_RS14955.
- Glycerol 3-phosphate [extracellular space] + H+ [extracellular space] → Glycerol 3-phosphate [cytosol] + H+ [cytosol]. glycerol-3-phosphate transport in via proton symport irreversible, encoded by BF35_RS10345 or WP_000466376.1.
- ATP [cytosol] + Gly-Cys [extracellular space] + H2O [cytosol] → ADP [cytosol] + Gly-Cys [cytosol] + H+ [cytosol] + phosphate [cytosol]. Gly-Cys ABC transporter, encoded by (BF35_RS12635 or BF35_RS12445 or BF35_RS07745) or (BF35_RS02720 or BF35_RS02145 or BF35_RS09470 or BF35_RS12645 or BF35_RS07755 or BF35_RS10365) or (BF35_RS07750 or BF35_RS12450 or BF35_RS10350 or BF35_RS12640) or (BF35_RS12615 or BF35_RS12630 or BF35_RS23320 or BF35_RS09285 or BF35_RS23325 or BF35_RS03795 or BF35_RS04580 or BF35_RS04755 or BF35_RS07765 or BF35_RS12610 or BF35_RS23315 or BF35_RS26775 or BF35_RS26945 or BF35_RS10370).
- Glycerol [cytosol] ⇌ Glycerol [extracellular space]. Glycerol Transport via Channel, encoded by BF35_RS08470.
- ATP [cytosol] + Glycyl-L-glutamine [extracellular space] + H2O [cytosol] → ADP [cytosol] + Glycyl-L-glutamine [cytosol] + H+ [cytosol] + phosphate [cytosol]. Glycyl-L-glutamine transport via ABC system, encoded by (BF35_RS12635 or BF35_RS12445 or BF35_RS07745) or (BF35_RS10365 or BF35_RS09470 or BF35_RS12645 or BF35_RS07755 or BF35_RS02720 or BF35_RS02145) or (BF35_RS10350 or BF35_RS12640 or BF35_RS12450 or BF35_RS07750) or (BF35_RS12615 or BF35_RS23320 or BF35_RS12630 or BF35_RS09285 or BF35_RS23325 or BF35_RS03795 or BF35_RS04580 or BF35_RS04755 or BF35_RS07765 or BF35_RS12610 or BF35_RS23315 or BF35_RS26775 or BF35_RS26945 or BF35_RS10370).